Nitrogen metabolism in Gardnerella vaginalis
Subsystem of 2702.506 (emmamglass/bacterialvaginosis_interactions), a genome-scale metabolic model of Gardnerella vaginalis. It holds 3 reactions and 5 genes.
The model file names no subsystems; reactions are grouped by the subsystem or pathway that their identifiers have in BiGG, VMH, KEGG or MetaCyc, so a group may be only a fragment of its pathway.
Identifiers like gvh:HMPREF9231_0806 are KEGG genes, often of other species, which seem to stand in for this genome's matching genes.

1. ATP:carbamate phosphotransferase (rxn01016_c), EC 2.7.2.2
   Carbamate + ATP <=> ADP + Carbamoylphosphate  (cytosol)
   Genes: gvh:HMPREF9231_0806 or haxi:HAALTHF_04080n or gvh:HMPREF9231_0807

2. ammonium-hydroxide:NADP+ oxidoreductase (rxn14028_c), EC 1.7.1.4
   Nitrite + 3 NADH + 4 H+ => NH4OH + H2O + 3 NAD  (cytosol)
   Genes: mah:MEALZ_2286

3. reduced ferredoxin:dinitrogen oxidoreductase (ATP-hydrolysing) (rxn06874_c), EC 1.18.6.1
   N2 + 16 H2O + 16 ATP + 8 Reducedferredoxin <=> H2 + 16 ADP + 16 Phosphate + 2 NH3 + 6 H+ + 8 Oxidizedferredoxin  (cytosol)
   Genes: cyp:PCC8801_1785

Genes: gvh:HMPREF9231_0806, haxi:HAALTHF_04080n, gvh:HMPREF9231_0807, mah:MEALZ_2286, cyp:PCC8801_1785